Phospholipid Biosynthesis CL(16:0/15:0cycw5/17:0cycw7/17:0cycw7) (SMP0001254, PW001238)

Organism: Escherichia coli
Category: Metabolite Pathway / Metabolic

Description
Phospholipids are membrane components in E. coli. The major phospholipids of E. coli are phosphatidylethanolamine, phosphatidylglycerol, and cardiolipin. All phospholipids contain sn-glycerol-3-phosphate esterified with fatty acids at the sn-1 and sn-2 positions. The reaction starts from a glycerone phosphate (dihydroxyacetone phosphate) produced in glycolysis. The glycerone phosphate is transformed into an sn-glycerol 3-phosphate (glycerol 3 phosphate) by NADPH-driven glycerol-3-phosphate dehydrogenase. sn-Glycerol 3-phosphate is transformed to a 1-acyl-sn-glycerol 3-phosphate (lysophosphatidic acid). This can be achieved by an sn-glycerol-3-phosphate acyltransferase that interacts either with a long-chain acyl-CoA or with an acyl-[acp]. The 1-acyl-sn-glycerol 3-phosphate is transformed into a 1,2-diacyl-sn-glycerol 3-phosphate (phosphatidic acid) through a 1-acylglycerol-3-phosphate O-acyltransferase. This compound is then converted into a CPD-diacylglycerol through a CTP phosphatidate cytididyltransferase. CPD-diacylglycerol can be transformed either into an L-1-phosphatidylserine or an L-1-phosphatidylglycerol-phosphate through a phosphatidylserine synthase or a phosphatidylglycerophosphate synthase, respectively. The L-1-phosphatidylserine transforms into L-1-phosphatidylethanolamine through a phosphatidylserine decarboxylase. On the other hand, L-1-phosphatidylglycerol-phosphate gets transformed into an L-1-phosphatidyl-glycerol through a phosphatidylglycerophosphatase. These 2 products combine to produce a cardiolipin and an ethanolamine. The L-1 phosphatidyl-glycerol can also interact with cardiolipin synthase resulting in a glycerol and a cardiolipin.

Reactions and transport
1. Dihydroxyacetone phosphate + Hydrogen Ion + NADPH => NADP + Glycerol 3-phosphate; catalyst: glycerol-3-phosphate dehydrogenase (aerobic) (gpsA); EC 1.1.1.94
2. Acyl carrier protein (acpP) + Glycerol 3-phosphate => Acyl carrier protein (acpP) + LPA(18:1(9Z)/0:0); catalyst: Glycerol-3-phosphate acyltransferase (plsB)
3. LPA(18:1(9Z)/0:0) + Stearoyl-CoA => Coenzyme A + DG(19:1(9Z)/18:1(9Z)/0:0); catalyst: 1-acyl-sn-glycerol-3-phosphate acyltransferase (plsC)
4. Cytidine triphosphate + Hydrogen Ion + DG(19:1(9Z)/18:1(9Z)/0:0) => CDP-DG(19:1(9Z)/18:1(9Z)) + Pyrophosphate; catalyst: Phosphatidate cytidylyltransferase (cdsA)
5. CDP-DG(19:1(9Z)/18:1(9Z)) + Glycerol 3-phosphate => Cytidine monophosphate + Hydrogen Ion + PGP(18:1(9Z)/18:1(9Z)); catalyst: CDP-diacylglycerol--glycerol-3-phosphate 3-phosphatidyltransferase (pgsA)
6. CDP-DG(19:1(9Z)/18:1(9Z)) + L-Serine => Cytidine monophosphate + Hydrogen Ion + PS(19:iso/18:1(9Z)); catalyst: CDP-diacylglycerol--serine O-phosphatidyltransferase (pssA)
7. Acyl carrier protein (acpP) + LPA(18:1(9Z)/0:0) => Acyl carrier protein (acpP) + DG(19:1(9Z)/18:1(9Z)/0:0); catalyst: 1-acyl-sn-glycerol-3-phosphate acyltransferase (plsC)
8. Octadecenoyl-CoA (N-C18:1CoA) + Glycerol 3-phosphate => Coenzyme A + LPA(18:1(9Z)/0:0); catalyst: Glycerol-3-phosphate acyltransferase (plsB)
9. Water + PGP(16:0/16:0) => PG(15:0/16:1) + Phosphate; catalyst: phosphatidylglycerophosphatase (pgpB, pgpA)
10. Hydrogen Ion + PS(17:0/17:0) => PE(17:0cycw7c/17:0cycw7c) + Carbon dioxide; catalyst: Phosphatidylserine decarboxylase proenzyme (psd)
11. PG(15:0/16:1) + PE(17:0cycw7c/17:0cycw7c) => Ethanolamine + CL(16:0/15:0cyclo/17:0cycw7c/17:0cycw7c); catalyst: cardiolipin synthase c (clsC)

Linked pathways
glycolysis and pyruvate dehydrogenase (SMP00807)

Proteins
1-acyl-sn-glycerol-3-phosphate acyltransferase (plsC, P26647); Glycerol-3-phosphate dehydrogenase [NAD(P)+] (gpsA, P0A6S7); Phosphatidylglycerophosphatase A (pgpA, P18200); CDP-diacylglycerol--serine O-phosphatidyltransferase (pssA, P23830); Acyl carrier protein (acpP, P0A6A8); Glycerol-3-phosphate acyltransferase (plsB, P0A7A7); CDP-diacylglycerol--glycerol-3-phosphate 3-phosphatidyltransferase (pgsA, P0ABF8); cardiolipin synthase c (clsC, P75919); Phosphatidate cytidylyltransferase (cdsA, P0ABG1); Phosphatidylserine decarboxylase proenzyme (psd, P0A8K1); Phosphatidylglycerophosphatase B (pgpB, P0A924)

Metabolites
CDP-DG(19:1(9Z)/18:1(9Z)); CL(16:0/15:0cyclo/17:0cycw7c/17:0cycw7c); Carbon dioxide; Coenzyme A; Cytidine monophosphate; Cytidine triphosphate; DG(19:1(9Z)/18:1(9Z)/0:0); Dihydroxyacetone phosphate; Ethanolamine; Glycerol 3-phosphate; Hydrogen Ion; L-Serine; LPA(18:1(9Z)/0:0); NADP; NADPH; Octadecenoyl-CoA (N-C18:1CoA); PE(17:0cycw7c/17:0cycw7c); PG(15:0/16:1); PGP(16:0/16:0); PGP(18:1(9Z)/18:1(9Z)); PS(17:0/17:0); PS(19:iso/18:1(9Z)); Phosphate; Pyrophosphate; Stearoyl-CoA; Water

References
PMID 26443744, PMID 8041620, PMID 9278503, PMID 16738553, PMID 10074094, PMID 6251087, PMID 6997313, PMID 1557036, PMID 2995358, PMID 2002065, PMID 9205837, PMID 3042771, PMID 7610040, PMID 3003065, PMID 8195097, PMID 9097040, PMID 2846511, PMID 8940025